EMBL GEMs Comamonas testosteroni TK102: Exchange and demand reactions
Organism: Comamonas testosteroni TK102
194 reactions.

Boundary reactions, extracellular space, both ways: H2O; 2',3'-Cyclic AMP; 2',3'-Cyclic CMP; 2',3'-Cyclic GMP; 2',3'-Cyclic UMP; H+; 2-Phosphoglycolate; 3,4-Dihydroxybenzoate; 3,4-Dihydroxy-trans-cinnamate; L-Leucine; 3'-AMP; 3'-cmp; 3'-GMP; L-alanine-D-glutamate-meso-2,6-diaminoheptanedioate; 3'-UMP; 4-Hydroxybenzaldehyde; 4-Hydroxybenzoate; L-Alanine; Chloride; 5-Methylthio-D-ribose; L Arabinitol; 4-Aminobutanoate; Acetoacetate; Acetaldehyde; Acetate; N-Acetylneuraminate; Phosphate; Adenosine; Inosine; Ammonium; Adenine; 2-Oxoglutarate; L-Malate; L-Asparagine; D-Alanine; L-Glutamine; Glycine; L-Serine; L-Threonine; L-Arginine; Allantoin; AMP; Fe3+; L-Lysine; L-Aspartate; L-Phenylalanine; Arsenite; Arsenate; Potassium; L-Proline; Beta-Alanine; Methanol; Butanesulfonate; Butanesulfonate; Butyrate (n-C4:0); Benzoate; Calcium; 1,5-Diaminopentane; Choline sulfate; Citrate; Magnesium; Mn2+; Co2+; Zinc; Succinate; Formate; Cold adapted KDO(2)-lipid (A); Oxalate; CMP; CO2; Coniferol; Cytosine; Cu2+; Cu+; O2; L-Glutamate; Cytidine; Deoxyadenosine; DAMP; Decanoate (n-C10:0); DCMP; Deoxycytidine; 2-Dehydro-3-deoxy-D-gluconate; DGMP; Deoxyguanosine; D-Lactate; Dimethyl sulfide; Dimethyl sulfoxide; D-Serine; DTMP; Phosphoethanolamine KDO(2)-lipid (A); D-Galacturonate; Ethanolamine; Ethanesulfonate; Ethanesulfonate; Ethanol; H2; Fe2+; Enterochelin; Fe-enterobactin; D-Fructose; Fumarate; Sn-Glycero-3-phosphocholine; Sn-Glycero-3-phospho-1-inositol; Glycerophosphoserine; L-Galactonate; D Galactarate; D-Galactarate; Galactitol; Reduced glutathione; D-Gluconate; D-Glucarate; D-Glucuronate; Glycerol 3-phosphate; Glycine betaine; Glycerol 2-phosphate; Glycolate; Glycerol; GMP; Guanosine; Oxidized glutathione; Hydrogen peroxide; Guanine; Hydrogen sulfide; 3-hydroxycinnamic acid; Hexanesulfonate; L-Histidine; 4-Hydroxyphenylacetate; 3-(3-hydroxy-phenyl)propionate; Hypoxanthine; Taurine; Isobutyrate; L-Isoleucine; IMP; Indole; Myo-Inositol; Isethionic acid; Isethionate; KDO(2)-lipid IV(A); L-Lactate; D-Malate; D-Mannose 1-phosphate; L-Methionine; L methionine R oxide; Molybdate; Methanesulfonate; NMN; Nitrite; UMP; N Ribosylnicotinamide C11H15N2O5.
Boundary reactions, extracellular space, both ways: Nitrate; Nitric oxide; Uridine; Oxaloacetate; Undecaprenyl diphosphate galactose-rhamnose-mannose-abequose-acetyl; Octanoate (n-C8:0); Orotate; Phenylacetic acid; (R)-Pantothenate; Propionate (n-C3:0); 1-Propanol; Phenylpropanoate; L-Prolinylglycine; Pyruvate; Sulfate; Urate; L-Tryptophan; L-Tyrosine; L-Valine; Spermidine; Salmochelin-S4-Fe-III; Salmochelin-S4; Shikimate; Sulfite; Sulfur; Sulfoacetate; Sulfoacetate; D-tartrate; Thymidine; Toluene; Trehalose; Thiosulfate; Uracil; Vanillin; Vanillate; Xanthine; Xanthosine 5'-phosphate; Xanthosine.
Boundary reactions, cytosol, leaves the system: 2-Octaprenyl-6-hydroxyphenol; 4-Hydroxy-benzyl alcohol; 5'-deoxyribose; Bis-molybdopterin guanine dinucleotide; Heme O; Lipoate (protein bound).